KBase model GCF_000347595.1: beta-Alanine metabolism
Organism: Bibersteinia trehalosi USDA-ARS-USMARC-192
5 reactions and 3 genes.
The model file names no subsystems; reactions are grouped by the subsystem or pathway that their identifiers have in BiGG, VMH, KEGG or MetaCyc, so a group may be only a fragment of its pathway.

1. 3-Oxopropanoate:NAD+ oxidoreductase (decarboxylating, CoA-acetylating), EC 1.2.1.18, 1.2.1.27
   NAD + CoA + 3-Oxopropanoate <-> NADH + CO2 + Acetyl-CoA  (cytosol)
   Genes: WQG_RS11075

2. 3-Hydroxypropionyl-CoA hydro-lyase, EC 4.2.1.116, 4.2.1.17
   3-Hydroxypropanoyl-CoA <-> H2O + Acrylyl-CoA  (cytosol)
   Genes: WQG_RS04790

3. L-Alanine:3-oxopropanoate aminotransferase, EC 2.6.1.18
   L-Alanine + 3-Oxopropanoate -> Pyruvate + beta-Alanine  (cytosol)

4. 3-aminopropanal:NAD+ oxidoreductase, EC 1.2.1.-, 1.2.1.19, 1.2.1.3
   NADH + 2 H+ + beta-Alanine <-> H2O + NAD + 3-Aminopropanal  (cytosol)
   Genes: WQG_RS00535

5. (R)-Pantoate:beta-alanine ligase (AMP-forming), EC 6.3.2.1
   ATP + beta-Alanine + Pantoate -> PPi + AMP + 2 H+ + PAN  (cytosol)

Genes: WQG_RS11075, WQG_RS04790, WQG_RS00535